One subsystem of S41_minglc_871_04-11-2021 (andreas-wagner-uzh/community-assembly-2022), a genome-scale metabolic model of an organism or community that the file does not name: 3 reactions.
The model file names no subsystems; reactions are grouped by the subsystem or pathway that their identifiers have in BiGG, VMH, KEGG or MetaCyc, so a group may be only a fragment of its pathway.

1. alpha-D-Glucoside glucohydrolase
   H2O + Maltose => 2 ALPHA-D-GLUCOSE  (cytosol)

2. alpha,alpha-Trehalose:orthophosphate beta-D-glucosyltransferase
   Phosphate + tre => D-Glucose + beta-D-Glucose 1-phosphate  (cytosol)

3. ADPglucose sugarphosphohydrolase
   H2O + ADPglucose => AMP + Glucose-1-phosphate  (cytosol)

Subsystem: Starch and sucrose metabolism